# Cardiolipin Biosynthesis CL(18:1(9Z)/22:5(4Z,7Z,10Z,13Z,16Z)/22:6(4Z,7Z,10Z,13Z,16Z,19Z)/22:5(4Z,7Z,10Z,13Z,16Z)) (SMP0071093, PW072109)

Organism: Mus musculus
Category: Metabolic
Propagated by homology from PW030074

## Reactions
1. NADH + Dihydroxyacetone phosphate + Hydrogen Ion => NAD + Glycerol 3-phosphate; enzyme: Glycerol-3-phosphate dehydrogenase [NAD(+)], cytoplasmic (Gpd1)
2. Oleoyl-CoA + Glycerol 3-phosphate => Coenzyme A + LPA(18:1(9Z)/0:0); enzyme: Glycerol-3-phosphate acyltransferase 1, mitochondrial (Gpam)
3. Osbondoyl-CoA + LPA(18:1(9Z)/0:0) => Coenzyme A + PA(18:1(9Z)/22:5(4Z,7Z,10Z,13Z,16Z)); enzyme: 1-acyl-sn-glycerol-3-phosphate acyltransferase epsilon (Agpat5)
4. Transport: PA(18:1(9Z)/22:5(4Z,7Z,10Z,13Z,16Z)) [Mitochondrial Outer Membrane] => PA(18:1(9Z)/22:5(4Z,7Z,10Z,13Z,16Z)) [Mitochondrial Inner Membrane]
5. Cytidine triphosphate + PA(18:1(9Z)/22:5(4Z,7Z,10Z,13Z,16Z)) => CDP-DG(18:1(9Z)/22:5(4Z,7Z,10Z,13Z,16Z)) + Pyrophosphate; enzyme: Phosphatidate cytidylyltransferase 2 (Cds2); EC 2.7.7.41
6. CDP-DG(18:1(9Z)/22:5(4Z,7Z,10Z,13Z,16Z)) + Glycerol 3-phosphate => Cytidine monophosphate + PGP(18:1(9Z)/22:5(4Z,7Z,10Z,13Z,16Z)); enzyme: CDP-diacylglycerol--glycerol-3-phosphate 3-phosphatidyltransferase, mitochondrial (Pgs1); EC 2.7.8.5
7. Water + PGP(18:1(9Z)/22:5(4Z,7Z,10Z,13Z,16Z)) => PG(18:1(9Z)/22:5(4Z,7Z,10Z,13Z,16Z)) + Phosphate; enzyme: Phosphatidylglycerophosphatase and protein-tyrosine phosphatase 1 (Ptpmt1)
8. PG(18:1(9Z)/22:5(4Z,7Z,10Z,13Z,16Z)) + CDP-DG(22:6(4Z,7Z,10Z,13Z,16Z,19Z)/22:5(4Z,7Z,10Z,13Z,16Z)) => Cytidine monophosphate + CL(18:1(9Z)/22:5(4Z,7Z,10Z,13Z,16Z)/22:6(4Z,7Z,10Z,13Z,16Z,19Z)/22:5(4Z,7Z,10Z,13Z,16Z)); enzyme: Cardiolipin synthase (CMP-forming) (Crls1)

## Linked pathways
Glycolysis via Dihydroxyacetone phosphate

## Proteins
Glycerol-3-phosphate acyltransferase 1, mitochondrial (Gpam, Q61586); Phosphatidylglycerophosphatase and protein-tyrosine phosphatase 1 (Ptpmt1, Q66GT5); CDP-diacylglycerol--glycerol-3-phosphate 3-phosphatidyltransferase, mitochondrial (Pgs1, Q8BHF7); Phosphatidate cytidylyltransferase 2 (Cds2, Q99L43); 1-acyl-sn-glycerol-3-phosphate acyltransferase epsilon (Agpat5, Q9D1E8); Cardiolipin synthase (CMP-forming) (Crls1, Q80ZM8); Glycerol-3-phosphate dehydrogenase [NAD(+)], cytoplasmic (Gpd1, P13707)

## Metabolites
CDP-DG(18:1(9Z)/22:5(4Z,7Z,10Z,13Z,16Z)); CDP-DG(22:6(4Z,7Z,10Z,13Z,16Z,19Z)/22:5(4Z,7Z,10Z,13Z,16Z)); CL(18:1(9Z)/22:5(4Z,7Z,10Z,13Z,16Z)/22:6(4Z,7Z,10Z,13Z,16Z,19Z)/22:5(4Z,7Z,10Z,13Z,16Z)); Coenzyme A; Cytidine monophosphate; Cytidine triphosphate; Dihydroxyacetone phosphate; Glycerol 3-phosphate; Hydrogen Ion; LPA(18:1(9Z)/0:0); NAD; NADH; Oleoyl-CoA; Osbondoyl-CoA; PA(18:1(9Z)/22:5(4Z,7Z,10Z,13Z,16Z)); PG(18:1(9Z)/22:5(4Z,7Z,10Z,13Z,16Z)); PGP(18:1(9Z)/22:5(4Z,7Z,10Z,13Z,16Z)); Phosphate; Pyrophosphate; Water

## Summary
Cardiolipin (CL) is an important component of the inner mitochondrial membrane where it constitutes about 20% of the total lipid composition. It is essential for the optimal function of numerous enzymes that are involved in mitochondrial energy metabolism (Wikipedia). Cardiolipin biosynthesis occurs mainly in the mitochondria, but there also exists an alternative synthesis route for CDP-diacylglycerol that takes place in the endoplasmic reticulum. This second route may supplement this pathway. All membrane-localized enzymes are coloured dark green in the image. First, dihydroxyacetone phosphate (or glycerone phosphate) from glycolysis is used by the cytosolic enzyme glycerol-3-phosphate dehydrogenase [NAD(+)] to synthesize sn-glycerol 3-phosphate. Second, the mitochondrial outer membrane enzyme glycerol-3-phosphate acyltransferase esterifies an acyl-group to the sn-1 position of sn-glycerol 3-phosphate to form 1-acyl-sn-glycerol 3-phosphate (lysophosphatidic acid or LPA). Third, the enzyme 1-acyl-sn-glycerol-3-phosphate acyltransferase converts LPA into phosphatidic acid (PA or 1,2-diacyl-sn-glycerol 3-phosphate) by esterifying an acyl-group to the sn-2 position of the glycerol backbone. PA is then transferred to the inner mitochondrial membrane to continue cardiolipin synthesis. Fourth, magnesium-dependent phosphatidate cytidylyltransferase catalyzes the conversion of PA into CDP-diacylglycerol. Fifth, CDP-diacylglycerol--glycerol-3-phosphate 3-phosphatidyltransferase synthesizes phosphatidylglycerophosphate (PGP). Sixth, phosphatidylglycerophosphatase and protein-tyrosine phosphatase dephosphorylates PGP to form phosphatidylglycerol (PG). Last, cardiolipin synthase catalyzes the synthesis of cardiolipin by transferring a phosphatidyl group from a second CDP-diacylglycerol to PG. It requires a divalent metal cation cofactor.

## References
PMID 22409430